One subsystem of IFFL_catalytic_stage2 (tkn-tub/bioelectrodynamics), a genome-scale metabolic model of an organism or community that the file does not name: 5 reactions.
The model file names no subsystems; reactions are grouped by the subsystem or pathway that their identifiers have in BiGG, VMH, KEGG or MetaCyc, so a group may be only a fragment of its pathway.

1. Formation of Methyl-Histidine, EC 2.1.1.-
   S-Adenosyl-L-Methionine + L-Histidine <=> 3-Methylhistidine + S-Adenosyl-L-Homocysteine + H+  (cytosol)

2. Formation of Homocarnosine, EC 6.3.2.11
   4-Aminobutanoate + ATP + L-Histidine => AMP + H+ + Homocarnosine + Diphosphate  (cytosol)

3. Phosphoribosylpyrophosphate Synthetase, EC 2.7.6.1
   ATP + Alpha-D-Ribose 5-Phosphate => AMP + H+ + 5-Phospho-Alpha-D-Ribose 1-Diphosphate  (cytosol)

4. RE3629, EC 3.1.2.2
   S-[2-Carboxy-1-(1 H-Imidazol-4-Yl)Ethyl]-L-Cysteine + Acetyl Coenzyme A => N-Acetyl-S-[2-Carboxy-1-(1 H-Imidazol-4-Yl)Ethyl]-L-Cysteine + CoA + H+  (cytosol)

5. RE3630C, EC 3.1.2.2
   N-Acetyl-S-[2-Carboxy-1-(1 H-Imidazol-4-Yl)Ethyl]-L-Cysteine + H2O <=> S-[2-Carboxy-1-(1 H-Imidazol-4-Yl)Ethyl]-L-Cysteine + Acetate  (cytosol)

Subsystem: Histidine metabolism